Protein export - Streptococcus suis ST1 (serotype 1)
KEGG pathway srp03060
Organism: Streptococcus suis ST1 (serotype 1) (Prokaryotes > Bacteria > Bacilli > Streptococcus)
Derived from the reference map by orthology, which does not show that the pathway is active here.
Class: Genetic Information Processing > Folding, sorting and degradation

## Genes
- SSUST1_0103: preprotein translocase subunit SecY [K03076]
- secE (SSUST1_1878): putative preprotein translocase SecE subunit [K03073]
- secG (SSUST1_0568): protein-export membrane protein [K03075]
- SSUST1_0747: preprotein translocase subunit YajC [K03210]
- SSUST1_1860: preprotein translocase subunit [K03210]
- SSUST1_1907: 60 kDa inner membrane insertion protein [K03217]
- SSUST1_1603: putative inner membrane protein [K03217]
- secA (SSUST1_1699): preprotein translocase subunit SecA [K03070; EC 7.4.2.8]
- ffh (SSUST1_0974): signal recognition particle protein [K03106; EC 3.6.5.4]
- SSUST1_0771: Signal recognition particle GTPase [K03110]
- SSUST1_1265: Signal peptidase I [K03100; EC 3.4.21.89]
- SSUST1_0223: Signal peptidase I [K03100; EC 3.4.21.89]
- SSUST1_0500: putative signal peptidase I [K03100; EC 3.4.21.89]
- SSUST1_0472: signal peptidase I [K03100; EC 3.4.21.89]
- SSUST1_1051: prolipoprotein signal peptidase Lsp [K03101; EC 3.4.23.36]
